One subsystem of 2702.104 (emmamglass/bacterialvaginosis_interactions), a genome-scale metabolic model of Gardnerella vaginalis: 9 reactions and 9 genes.
The model file names no subsystems; reactions are grouped by the subsystem or pathway that their identifiers have in BiGG, VMH, KEGG or MetaCyc, so a group may be only a fragment of its pathway.
The model names genes by KEGG entries, such as nop:Nos7524_1812. These are probably homologs, not this organism's own genes.

1. Phenylpyruvate keto-enol-isomerase, EC 5.3.2.1
   Phenylpyruvate <-> enol-Phenylpyruvate  (cytosol)
   Genes: nop:Nos7524_1812

2. N-Benzoylglycine amidohydrolase, EC 3.5.1.32
   Hippurate + H2O <-> Benzoate + Glycine  (cytosol)
   Genes: spe:Spro_3206

3. Phenylalanine Transaminase, EC 2.6.1.1, 2.6.1.5, 2.6.1.57
   L-Glutamate + Phenylpyruvate <-> 2-Oxoglutarate + L-Phenylalanine  (cytosol)
   Genes: gvh:HMPREF9231_1230 or gvg:HMPREF0421_21299

4. trans-Cinnamate,NADH:oxygen oxidoreductase (2,3-hydroxylating), EC 1.14.12.19
   (E)-Cinnamate + NADH + O2 + H+ -> cis-3-(3-Carboxyethenyl)-3,5-cyclohexadiene-1,2-diol + NAD  (cytosol)
   Genes: tje:TJEJU_2939

5. 3-phenylpropanoate,NADH:oxygen oxidoreductase (2,3-hydroxylating), EC 1.14.12.19
   Phenylpropanoate + NADH + O2 + H+ -> cis-3-(3-carboxyethyl)-3,5-cyclohexadiene-1,2-diol + NAD  (cytosol)
   Genes: tje:TJEJU_2939

6. 2-phenylacetamide amidohydrolase, EC 3.5.1.4
   2-Phenylacetamide + H2O + H+ <-> NH3 + PACT  (cytosol)
   Genes: lagg:B0E33_10030

7. Phenylacetate-Coa Ligase, EC 6.2.1.30
   PACT + ATP + CoA -> Phenylacetyl-CoA + PPi + AMP + 2 H+  (cytosol)
   Genes: dov:DSCO28_35770 or dwd:DSCW_47150

8. Aldehyde:NADP+ oxidoreductase, EC 1.2.1.5
   H2O + NADP + alpha-Tolualdehyde <-> NADPH + H+ + PACT  (cytosol)

9. Acetaldehyde Dehydrogenase (Acetylating), EC 1.2.1.10
   NAD + CoA + Acetaldehyde <-> NADH + Acetyl-CoA + H+  (cytosol)
   Genes: gvg:HMPREF0421_21285

Genes: nop:Nos7524_1812, spe:Spro_3206, dov:DSCO28_35770, dwd:DSCW_47150, gvh:HMPREF9231_1230, gvg:HMPREF0421_21299, tje:TJEJU_2939, lagg:B0E33_10030, gvg:HMPREF0421_21285

Subsystem: Phenylalanine metabolism